Lactobacillus paralimentarius DSM 13238 = JCM 10415 (Tjmoutinho/Lactobacillus): Valine, leucine and isoleucine degradation
Organism: Companilactobacillus paralimentarius DSM 13238 = JCM 10415
4 reactions and 2 genes.
The model file names no subsystems; reactions are grouped by the subsystem or pathway that their identifiers have in BiGG, VMH, KEGG or MetaCyc, so a group may be only a fragment of its pathway.

reaction | equation | compartment | EC | gene rule | PMID
rxn01575_c: L-Isoleucine:2-oxoglutarate aminotransferase | 2-Oxoglutarate + L-Isoleucine <-> L-Glutamate + 3MOP | cytosol | 2.6.1.42 | 1122151_._3_._peg_._433 | -
rxn00903_c: L-Valine:2-oxoglutarate aminotransferase | 2-Oxoglutarate + L-Valine <-> L-Glutamate + 3-Methyl-2-oxobutanoate | cytosol | 2.6.1.42, 2.6.1.6 | 1122151_._3_._peg_._433 | -
rxn00806_c: L-Leucine:2-oxoglutarate aminotransferase | 2-Oxoglutarate + L-Leucine <-> L-Glutamate + 4MOP | cytosol | 2.6.1.42, 2.6.1.6, 2.6.1.67 | 1122151_._3_._peg_._433 | -
rxn00676_c: acetyl-CoA:propanoyl-CoA 2-C-acetyltransferase | Acetyl-CoA + Propionyl-CoA <-> CoA + 2-Methylacetoacetyl-CoA | cytosol | 2.3.1.16, 2.3.1.9 | 1122151_._3_._peg_._426 | -

Genes: 1122151_._3_._peg_._433, 1122151_._3_._peg_._426